# De Novo Triacylglycerol Biosynthesis TG(22:5(7Z,10Z,13Z,16Z,19Z)/22:5(4Z,7Z,10Z,13Z,16Z)/22:5(7Z,10Z,13Z,16Z,19Z)) (SMP0026115, PW026990)

Organism: Homo sapiens
Category: Metabolic

## Summary
A triglyceride (TG, triacylglycerol, TAG, or triacylglyceride) is an ester derived from glycerol and three fatty acids. Triglycerides are the main constituents of body fat in humans and other animals, as well as vegetable fat. They are also present in the blood to enable the bidirectional transference of adipose fat and blood glucose from the liver, and are a major component of human skin oils. (Wikipedia) De novo biosynthesis of triglycerides is also known as the phosphatidic acid pathway, and it is mainly associated with the liver and adipose tissue. All membrane-localized enzymes are coloured dark green in the image. First, dihydroxyacetone phosphate (or glycerone phosphate) from glycolysis is used by the cytosolic enzyme glycerol-3-phosphate dehydrogenase [NAD(+)] to synthesize sn-glycerol 3-phosphate. Second, the mitochondrial outer membrane enzyme glycerol-3-phosphate acyltransferase esterifies an acyl-group to the sn-1 position of sn-glycerol 3-phosphate to form 1-acyl-sn-glycerol 3-phosphate (lysophosphatidic acid or LPA). The next three steps are localized to the endoplasmic reticulum membrane. The enzyme 1-acyl-sn-glycerol-3-phosphate acyltransferase converts LPA into phosphatidic acid (1,2-diacyl-sn-glycerol 3-phosphate) by esterifying an acyl-group to the sn-2 position of the glycerol backbone. Next, magnesium-dependent phosphatidate phosphatase catalyzes the conversion of phosphatidic acid into diacylglycerol. Last, the enzyme diacylglycerol O-acyltransferase synthesizes triacylglycerol from diacylglycerol and a fatty acyl-CoA.

## Reactions
1. NADH + Dihydroxyacetone phosphate + Hydrogen Ion => NAD + Glycerol 3-phosphate; catalyst: Glycerol-3-phosphate dehydrogenase [NAD(+)], cytoplasmic (GPD1)
2. Clupanodonoyl-CoA + Glycerol 3-phosphate => Coenzyme A + LPA(22:5(7Z,10Z,13Z,16Z,19Z)/0:0); catalyst: Glycerol-3-phosphate acyltransferase 1, mitochondrial (GPAM)
3. Osbondoyl-CoA + LPA(22:5(7Z,10Z,13Z,16Z,19Z)/0:0) => Coenzyme A + PA(22:5(7Z,10Z,13Z,16Z,19Z)/22:5(4Z,7Z,10Z,13Z,16Z)); catalyst: 1-acyl-sn-glycerol-3-phosphate acyltransferase alpha (AGPAT1)
4. Water + PA(22:5(7Z,10Z,13Z,16Z,19Z)/22:5(4Z,7Z,10Z,13Z,16Z)) => DG(22:5(7Z,10Z,13Z,16Z,19Z)/22:5(4Z,7Z,10Z,13Z,16Z)/0:0) + Phosphate; catalyst: Phosphatidate phosphatase LPIN1 (LPIN1)
5. Clupanodonoyl-CoA + DG(22:5(7Z,10Z,13Z,16Z,19Z)/22:5(4Z,7Z,10Z,13Z,16Z)/0:0) => Coenzyme A + TG(22:5(7Z,10Z,13Z,16Z,19Z)/22:5(4Z,7Z,10Z,13Z,16Z)/22:5(7Z,10Z,13Z,16Z,19Z)); catalyst: Diacylglycerol O-acyltransferase 1 (DGAT1)

## Linked pathways
Glycolysis via Dihydroxyacetone phosphate

## Proteins
Glycerol-3-phosphate acyltransferase 1, mitochondrial (GPAM, Q9HCL2); Glycerol-3-phosphate dehydrogenase [NAD(+)], cytoplasmic (GPD1, P21695); 1-acyl-sn-glycerol-3-phosphate acyltransferase alpha (AGPAT1, Q99943); Diacylglycerol O-acyltransferase 1 (DGAT1, O75907); Phosphatidate phosphatase LPIN1 (LPIN1, Q14693)

## Metabolites
Clupanodonoyl-CoA; Coenzyme A; DG(22:5(7Z,10Z,13Z,16Z,19Z)/22:5(4Z,7Z,10Z,13Z,16Z)/0:0); Dihydroxyacetone phosphate; Glycerol 3-phosphate; Hydrogen Ion; LPA(22:5(7Z,10Z,13Z,16Z,19Z)/0:0); NAD; NADH; Osbondoyl-CoA; PA(22:5(7Z,10Z,13Z,16Z,19Z)/22:5(4Z,7Z,10Z,13Z,16Z)); Phosphate; TG(22:5(7Z,10Z,13Z,16Z,19Z)/22:5(4Z,7Z,10Z,13Z,16Z)/22:5(7Z,10Z,13Z,16Z,19Z)); Water

## References
PMID 18238778, PMID 21873652, PMID 16214399, PMID 8944226, PMID 24549054, PMID 7772607, PMID 14702039, PMID 17974005